Pentose and glucuronate interconversions - Salinarchaeum sp. IM2453
KEGG pathway saim00040
Organism: Salinarchaeum sp. IM2453 (Prokaryotes > Archaea > Methanobacteriota > Salinarchaeum)
Genes are placed on KEGG's reference pathway by orthology. The organism may not use every step.
Class: Metabolism > Carbohydrate metabolism

## Reactions
UDP-glucose <=> UDP-glucuronate. UDP-glucose + H2O + 2 NAD+ <=> UDP-glucuronate + 2 NADH + 2 H+ (R00286, EC 1.1.1.22). Catalysed by UDPglucose 6-dehydrogenase: K0C01_09315.
D-Xylulose <=> D-Xylulose 5-phosphate. ATP + D-Xylulose <=> ADP + D-Xylulose 5-phosphate (R01639, EC 2.7.1.17). Catalysed by xylulokinase: K0C01_08810.
